One subsystem of AGORA2 Ureaplasma urealyticum 4155, a genome-scale metabolic model of Ureaplasma urealyticum 4155, version 2.01: 10 reactions and 10 genes.

1. NAD Kinase, EC 2.7.1.23
   ATP + NAD+ => ADP + H+ + NADP+  (cytosol)
   Genes: US5_RS0100690

2. NAD kinase (dTTP), EC 2.7.1.23
   dTTP + NAD+ => dTDP + H+ + NADP+  (cytosol)
   Genes: US5_RS0100690

3. nicotinamide-nucleotide adenylyltransferase, EC 2.7.7.1, 2.7.7.18
   ATP + H+ + NMN => NAD+ + Diphosphate  (cytosol)
   Genes: WP_016829107.1 or US5_RS0100910

4. NMN phosphatase, EC 3.1.3.2
   ADP + H+ + NMN => ATP + N-Ribosylnicotinamide  (cytosol)
   Genes: US5_RS0102330

5. Purine-Nucleoside Phosphorylase, EC 2.4.2.-, 2.4.2.1
   phosphate + N-Ribosylnicotinamide <=> H+ + Nicotinamide + alpha-D-Ribose 1-phosphate  (cytosol)
   Genes: US5_RS0100140 or WP_004026174.1

6. nucleotide phosphatase, EC 2.4.2.1
   H+ + Nicotinate + alpha-D-Ribose 1-phosphate <=> Nicotinate D-ribonucleoside + phosphate  (cytosol)
   Genes: US5_RS0100140 or WP_004026174.1

7. NAD synthase (nh3), EC 6.3.1.5, 6.3.5.1
   ATP + Deamino-NAD+ + Ammonium => AMP + H+ + NAD+ + Diphosphate  (cytosol)
   Genes: 1161916.3.666.peg

8. NAPRTase, EC 2.4.2.11
   H+ + Nicotinate + 5-Phospho-alpha-D-ribose 1-diphosphate => Nicotinate D-ribonucleotide + Diphosphate  (cytosol)
   Genes: WP_004025729.1 or US5_RS0100165

9. Nicotinate-Nucleotide Adenylyltransferase, EC 2.7.7.1, 2.7.7.18
   ATP + H+ + Nicotinate D-ribonucleotide => Deamino-NAD+ + Diphosphate  (cytosol)
   Genes: 1161916.3.172_4.peg

10. Nicotinate-nucleotide dimethylbenzimidazole phosphoribosyltransferase, EC 2.4.2.21
   5,6-Dimethylbenzimidazole + Nicotinate D-ribonucleotide => N1-(5-Phospho-alpha-D-ribosyl)-5,6-dimethylbenzimidazole + H+ + Nicotinate  (cytosol)

Genes: US5_RS0100690, 1161916.3.666.peg, WP_004025729.1, US5_RS0100165, WP_016829107.1, US5_RS0100910, US5_RS0102330, 1161916.3.172_4.peg, US5_RS0100140, WP_004026174.1

Subsystem: NAD metabolism